1496.4688.PATRIC.KEGGprot.bhi (csbl/cdifficile_diet_interactions): Taurine and hypotaurine metabolism
Organism: an organism or community that the file does not name
3 reactions and 5 genes.
The model file names no subsystems; reactions are grouped by the subsystem or pathway that their identifiers have in BiGG, VMH, KEGG or MetaCyc, so a group may be only a fragment of its pathway.
Gene identifiers with a prefix, such as cdc:CD196_2524, appear to be sequence matches in KEGG and can belong to other species.

- Phosphate + Acetyl-CoA <=> Acetylphosphate + CoA in the cytosol. Acetyl-Coa:Phosphate Acetyltransferase (EC 2.3.1.8), encoded by cdc:CD196_2524 or pdc:CDIF630_02124 or rtg:NCTC13098_06494.
- ATP + Acetate <=> ADP + Acetylphosphate in the cytosol. Acetate Kinase (Ec:2.7.2.1) (EC 2.7.2.15), encoded by cdf:CD630_11750.
- Taurine + (5-L-Glutamyl)-peptide <=> 5-Glutamyl-taurine + Peptide in the cytosol. (5-L-Glutamyl)-Peptide:Taurine 5-Glutamyltransferase (EC 2.3.2.2), encoded by cdf:CD630_15340.